Lysine metabolism in Mus musculus
Subsystem of Mus musculus (SchroederLabWSU/ecMMU1868-TPS), a genome-scale metabolic model of Mus musculus. It holds 84 reactions and 38 genes.

1. HMR 6975
   S-Adenosyl-L-Methionine + Peptidyl-L-Lysine => Protein N6-Methyl-L-Lysine + S-Adenosyl-L-Homocysteine + H+  (cytoplasm)
   Genes: Kmt2e

2. HMR 6975
   S-Adenosyl-L-Methionine + Peptidyl-L-Lysine => Protein N6-Methyl-L-Lysine + S-Adenosyl-L-Homocysteine + H+  (cytoplasm)
   Genes: Kmt2a

3. HMR 6975
   S-Adenosyl-L-Methionine + Peptidyl-L-Lysine => Protein N6-Methyl-L-Lysine + S-Adenosyl-L-Homocysteine + H+  (cytoplasm)
   Genes: Kmt5c

4. HMR 6975
   S-Adenosyl-L-Methionine + Peptidyl-L-Lysine => Protein N6-Methyl-L-Lysine + S-Adenosyl-L-Homocysteine + H+  (cytoplasm)
   Genes: Setdb2

5. HMR 6975
   S-Adenosyl-L-Methionine + Peptidyl-L-Lysine => Protein N6-Methyl-L-Lysine + S-Adenosyl-L-Homocysteine + H+  (cytoplasm)
   Genes: Setd1b

6. HMR 6975
   S-Adenosyl-L-Methionine + Peptidyl-L-Lysine => Protein N6-Methyl-L-Lysine + S-Adenosyl-L-Homocysteine + H+  (cytoplasm)
   Genes: Setdb1

7. HMR 6975
   S-Adenosyl-L-Methionine + Peptidyl-L-Lysine => Protein N6-Methyl-L-Lysine + S-Adenosyl-L-Homocysteine + H+  (cytoplasm)
   Genes: Setd7

8. HMR 6975
   S-Adenosyl-L-Methionine + Peptidyl-L-Lysine => Protein N6-Methyl-L-Lysine + S-Adenosyl-L-Homocysteine + H+  (cytoplasm)
   Genes: Nsd3

9. HMR 6975
   S-Adenosyl-L-Methionine + Peptidyl-L-Lysine => Protein N6-Methyl-L-Lysine + S-Adenosyl-L-Homocysteine + H+  (cytoplasm)
   Genes: Suv39h2

10. HMR 6975
   S-Adenosyl-L-Methionine + Peptidyl-L-Lysine => Protein N6-Methyl-L-Lysine + S-Adenosyl-L-Homocysteine + H+  (cytoplasm)
   Genes: Nsd1

11. HMR 6975
   S-Adenosyl-L-Methionine + Peptidyl-L-Lysine => Protein N6-Methyl-L-Lysine + S-Adenosyl-L-Homocysteine + H+  (cytoplasm)
   Genes: Kmt2d

12. HMR 6975
   S-Adenosyl-L-Methionine + Peptidyl-L-Lysine => Protein N6-Methyl-L-Lysine + S-Adenosyl-L-Homocysteine + H+  (cytoplasm)
   Genes: Kmt2c

13. HMR 6975
   S-Adenosyl-L-Methionine + Peptidyl-L-Lysine => Protein N6-Methyl-L-Lysine + S-Adenosyl-L-Homocysteine + H+  (cytoplasm)
   Genes: Setmar

14. HMR 6975
   S-Adenosyl-L-Methionine + Peptidyl-L-Lysine => Protein N6-Methyl-L-Lysine + S-Adenosyl-L-Homocysteine + H+  (cytoplasm)
   Genes: Ehmt1

15. HMR 6975
   S-Adenosyl-L-Methionine + Peptidyl-L-Lysine => Protein N6-Methyl-L-Lysine + S-Adenosyl-L-Homocysteine + H+  (cytoplasm)
   Genes: Setd2

16. HMR 6975
   S-Adenosyl-L-Methionine + Peptidyl-L-Lysine => Protein N6-Methyl-L-Lysine + S-Adenosyl-L-Homocysteine + H+  (cytoplasm)
   Genes: Kmt5a

17. HMR 6975
   S-Adenosyl-L-Methionine + Peptidyl-L-Lysine => Protein N6-Methyl-L-Lysine + S-Adenosyl-L-Homocysteine + H+  (cytoplasm)
   Genes: Smyd3

18. HMR 6975
   S-Adenosyl-L-Methionine + Peptidyl-L-Lysine => Protein N6-Methyl-L-Lysine + S-Adenosyl-L-Homocysteine + H+  (cytoplasm)
   Genes: Ehmt2

19. HMR 6975
   S-Adenosyl-L-Methionine + Peptidyl-L-Lysine => Protein N6-Methyl-L-Lysine + S-Adenosyl-L-Homocysteine + H+  (cytoplasm)
   Genes: Setd1a

20. HMR 6975
   S-Adenosyl-L-Methionine + Peptidyl-L-Lysine => Protein N6-Methyl-L-Lysine + S-Adenosyl-L-Homocysteine + H+  (cytoplasm)
   Genes: Suv39h1

21. HMR 6975
   S-Adenosyl-L-Methionine + Peptidyl-L-Lysine => Protein N6-Methyl-L-Lysine + S-Adenosyl-L-Homocysteine + H+  (cytoplasm)
   Genes: Dot1l

22. HMR 6975
   S-Adenosyl-L-Methionine + Peptidyl-L-Lysine => Protein N6-Methyl-L-Lysine + S-Adenosyl-L-Homocysteine + H+  (cytoplasm)
   Genes: Kmt2b

23. HMR 6975
   S-Adenosyl-L-Methionine + Peptidyl-L-Lysine => Protein N6-Methyl-L-Lysine + S-Adenosyl-L-Homocysteine + H+  (cytoplasm)
   Genes: Nsd2

24. HMR 6975
   S-Adenosyl-L-Methionine + Peptidyl-L-Lysine => Protein N6-Methyl-L-Lysine + S-Adenosyl-L-Homocysteine + H+  (cytoplasm)
   Genes: Kmt5b

25. HMR 6975
   S-Adenosyl-L-Methionine + Peptidyl-L-Lysine => Protein N6-Methyl-L-Lysine + S-Adenosyl-L-Homocysteine + H+  (cytoplasm)
   Genes: Ash1l

26. S-Adenosyl-L-Methionine:Cytochrome-C-L-Lysine N6-Methyltransferase
   Protein N6,N6-Dimethyl-L-Lysine + S-Adenosyl-L-Methionine => Protein N6,N6,N6-Trimethyl-L-Lysine + S-Adenosyl-L-Homocysteine  (cytoplasm)
   Genes: Kmt2e

27. S-Adenosyl-L-Methionine:Cytochrome-C-L-Lysine N6-Methyltransferase
   Protein N6,N6-Dimethyl-L-Lysine + S-Adenosyl-L-Methionine => Protein N6,N6,N6-Trimethyl-L-Lysine + S-Adenosyl-L-Homocysteine  (cytoplasm)
   Genes: Kmt2a

28. S-Adenosyl-L-Methionine:Cytochrome-C-L-Lysine N6-Methyltransferase
   Protein N6,N6-Dimethyl-L-Lysine + S-Adenosyl-L-Methionine => Protein N6,N6,N6-Trimethyl-L-Lysine + S-Adenosyl-L-Homocysteine  (cytoplasm)
   Genes: Kmt5c

29. S-Adenosyl-L-Methionine:Cytochrome-C-L-Lysine N6-Methyltransferase
   Protein N6,N6-Dimethyl-L-Lysine + S-Adenosyl-L-Methionine => Protein N6,N6,N6-Trimethyl-L-Lysine + S-Adenosyl-L-Homocysteine  (cytoplasm)
   Genes: Setdb2

30. S-Adenosyl-L-Methionine:Cytochrome-C-L-Lysine N6-Methyltransferase
   Protein N6,N6-Dimethyl-L-Lysine + S-Adenosyl-L-Methionine => Protein N6,N6,N6-Trimethyl-L-Lysine + S-Adenosyl-L-Homocysteine  (cytoplasm)
   Genes: Setd1b

31. S-Adenosyl-L-Methionine:Cytochrome-C-L-Lysine N6-Methyltransferase
   Protein N6,N6-Dimethyl-L-Lysine + S-Adenosyl-L-Methionine => Protein N6,N6,N6-Trimethyl-L-Lysine + S-Adenosyl-L-Homocysteine  (cytoplasm)
   Genes: Setdb1

32. S-Adenosyl-L-Methionine:Cytochrome-C-L-Lysine N6-Methyltransferase
   Protein N6,N6-Dimethyl-L-Lysine + S-Adenosyl-L-Methionine => Protein N6,N6,N6-Trimethyl-L-Lysine + S-Adenosyl-L-Homocysteine  (cytoplasm)
   Genes: Setd7

33. S-Adenosyl-L-Methionine:Cytochrome-C-L-Lysine N6-Methyltransferase
   Protein N6,N6-Dimethyl-L-Lysine + S-Adenosyl-L-Methionine => Protein N6,N6,N6-Trimethyl-L-Lysine + S-Adenosyl-L-Homocysteine  (cytoplasm)
   Genes: Nsd3

34. S-Adenosyl-L-Methionine:Cytochrome-C-L-Lysine N6-Methyltransferase
   Protein N6,N6-Dimethyl-L-Lysine + S-Adenosyl-L-Methionine => Protein N6,N6,N6-Trimethyl-L-Lysine + S-Adenosyl-L-Homocysteine  (cytoplasm)
   Genes: Suv39h2

35. S-Adenosyl-L-Methionine:Cytochrome-C-L-Lysine N6-Methyltransferase
   Protein N6,N6-Dimethyl-L-Lysine + S-Adenosyl-L-Methionine => Protein N6,N6,N6-Trimethyl-L-Lysine + S-Adenosyl-L-Homocysteine  (cytoplasm)
   Genes: Nsd1

36. S-Adenosyl-L-Methionine:Cytochrome-C-L-Lysine N6-Methyltransferase
   Protein N6,N6-Dimethyl-L-Lysine + S-Adenosyl-L-Methionine => Protein N6,N6,N6-Trimethyl-L-Lysine + S-Adenosyl-L-Homocysteine  (cytoplasm)
   Genes: Kmt2d

37. S-Adenosyl-L-Methionine:Cytochrome-C-L-Lysine N6-Methyltransferase
   Protein N6,N6-Dimethyl-L-Lysine + S-Adenosyl-L-Methionine => Protein N6,N6,N6-Trimethyl-L-Lysine + S-Adenosyl-L-Homocysteine  (cytoplasm)
   Genes: Kmt2c

38. S-Adenosyl-L-Methionine:Cytochrome-C-L-Lysine N6-Methyltransferase
   Protein N6,N6-Dimethyl-L-Lysine + S-Adenosyl-L-Methionine => Protein N6,N6,N6-Trimethyl-L-Lysine + S-Adenosyl-L-Homocysteine  (cytoplasm)
   Genes: Setmar

39. S-Adenosyl-L-Methionine:Cytochrome-C-L-Lysine N6-Methyltransferase
   Protein N6,N6-Dimethyl-L-Lysine + S-Adenosyl-L-Methionine => Protein N6,N6,N6-Trimethyl-L-Lysine + S-Adenosyl-L-Homocysteine  (cytoplasm)
   Genes: Ehmt1

40. S-Adenosyl-L-Methionine:Cytochrome-C-L-Lysine N6-Methyltransferase
   Protein N6,N6-Dimethyl-L-Lysine + S-Adenosyl-L-Methionine => Protein N6,N6,N6-Trimethyl-L-Lysine + S-Adenosyl-L-Homocysteine  (cytoplasm)
   Genes: Setd2

41. S-Adenosyl-L-Methionine:Cytochrome-C-L-Lysine N6-Methyltransferase
   Protein N6,N6-Dimethyl-L-Lysine + S-Adenosyl-L-Methionine => Protein N6,N6,N6-Trimethyl-L-Lysine + S-Adenosyl-L-Homocysteine  (cytoplasm)
   Genes: Kmt5a

42. S-Adenosyl-L-Methionine:Cytochrome-C-L-Lysine N6-Methyltransferase
   Protein N6,N6-Dimethyl-L-Lysine + S-Adenosyl-L-Methionine => Protein N6,N6,N6-Trimethyl-L-Lysine + S-Adenosyl-L-Homocysteine  (cytoplasm)
   Genes: Smyd3

43. S-Adenosyl-L-Methionine:Cytochrome-C-L-Lysine N6-Methyltransferase
   Protein N6,N6-Dimethyl-L-Lysine + S-Adenosyl-L-Methionine => Protein N6,N6,N6-Trimethyl-L-Lysine + S-Adenosyl-L-Homocysteine  (cytoplasm)
   Genes: Ehmt2

44. S-Adenosyl-L-Methionine:Cytochrome-C-L-Lysine N6-Methyltransferase
   Protein N6,N6-Dimethyl-L-Lysine + S-Adenosyl-L-Methionine => Protein N6,N6,N6-Trimethyl-L-Lysine + S-Adenosyl-L-Homocysteine  (cytoplasm)
   Genes: Setd1a

45. S-Adenosyl-L-Methionine:Cytochrome-C-L-Lysine N6-Methyltransferase
   Protein N6,N6-Dimethyl-L-Lysine + S-Adenosyl-L-Methionine => Protein N6,N6,N6-Trimethyl-L-Lysine + S-Adenosyl-L-Homocysteine  (cytoplasm)
   Genes: Suv39h1

46. S-Adenosyl-L-Methionine:Cytochrome-C-L-Lysine N6-Methyltransferase
   Protein N6,N6-Dimethyl-L-Lysine + S-Adenosyl-L-Methionine => Protein N6,N6,N6-Trimethyl-L-Lysine + S-Adenosyl-L-Homocysteine  (cytoplasm)
   Genes: Dot1l

47. S-Adenosyl-L-Methionine:Cytochrome-C-L-Lysine N6-Methyltransferase
   Protein N6,N6-Dimethyl-L-Lysine + S-Adenosyl-L-Methionine => Protein N6,N6,N6-Trimethyl-L-Lysine + S-Adenosyl-L-Homocysteine  (cytoplasm)
   Genes: Kmt2b

48. S-Adenosyl-L-Methionine:Cytochrome-C-L-Lysine N6-Methyltransferase
   Protein N6,N6-Dimethyl-L-Lysine + S-Adenosyl-L-Methionine => Protein N6,N6,N6-Trimethyl-L-Lysine + S-Adenosyl-L-Homocysteine  (cytoplasm)
   Genes: Nsd2

49. S-Adenosyl-L-Methionine:Cytochrome-C-L-Lysine N6-Methyltransferase
   Protein N6,N6-Dimethyl-L-Lysine + S-Adenosyl-L-Methionine => Protein N6,N6,N6-Trimethyl-L-Lysine + S-Adenosyl-L-Homocysteine  (cytoplasm)
   Genes: Kmt5b

50. S-Adenosyl-L-Methionine:Cytochrome-C-L-Lysine N6-Methyltransferase
   Protein N6,N6-Dimethyl-L-Lysine + S-Adenosyl-L-Methionine => Protein N6,N6,N6-Trimethyl-L-Lysine + S-Adenosyl-L-Homocysteine  (cytoplasm)
   Genes: Ash1l

51. Acetylation of Lysine
   Acetyl Coenzyme A + L-Lysine => Acetyl-L-Lysine + CoA + H+  (mitochondrion)

52. L-lysine oxidase, peroxisomal, EC 1.4.3.14
   H2O + L-Lysine + Oxygen => 6-Amino-2-Oxohexanoic Acid + Hydrogen Peroxide + Ammonium  (peroxisome)

53. PPD2CSPp
   6-Amino-2-Oxohexanoic Acid => 1-Piperideine-2-Carboxylate + H2O  (peroxisome)

54. Delta1-piperideine-2-carboxylate reductase, perixosomal, EC 1.5.1.1, 1.5.1.21
   1-Piperideine-2-Carboxylate + H+ + NADH => L-Pipecolic Acid + NAD+  (peroxisome)

55. L-pipecolate oxidase, peroxisomal, EC 1.5.3.7
   L-Pipecolic Acid + Oxygen => Hydrogen Peroxide + H+ + 1-Piperideine-6-Carboxylate  (peroxisome)
   Genes: Pipox

56. L-2-aminoadipate shuttle (cytosol/mitochondria)
   L-2-Aminoadipate [cytoplasm] + 2-Oxoglutarate [mitochondrion] => L-2-Aminoadipate [mitochondrion] + 2-Oxoglutarate [cytoplasm]
   Genes: Slc25a21

57. L-2-Aminoadipate:2-oxoglutarate aminotransferase Lysine biosynthesis / Lysine degradation EC:2.6.1.39
   L-2-Aminoadipate + 2-Oxoglutarate => 2-Oxoadipate + L-Glutamate  (mitochondrion)
   Genes: Aadat

58. 2-Oxoadipate:lipoamde 2-oxidoreductase(decarboxylating and acceptor-succinylating) (mitochondria), EC 1.2.1.52, 1.2.4.2, 1.8.1.4, 2.3.1.61
   2-Oxoadipate + CoA + NAD+ => CO2 + Glutaryl Coenzyme A + NADH  (mitochondrion)
   Genes: Ogdh and Dld and Pdhx and Dlst

59. Formation of Glutaconyl Coenzyme A
   FAD + Glutaryl Coenzyme A => FADH2 + Glutaconyl Coenzyme A  (mitochondrion)

60. Formation of Glutaconic Acid
   Glutaconyl Coenzyme A + H2O => CoA + Glutaconate + H+  (mitochondrion)

61. Acyl Coenzyme A Dehydrogenase for Glutaryl Coenzyme A, Forming Trans-Delta-2-Glutaryl Coenzyme A
   FAD + Glutaryl Coenzyme A => FADH2 + Trans-Delta-2-Glutaryl Coenzyme A  (mitochondrion)

62. Acyl Coenzyme A Dehydrogenase for Glutaryl Coenzyme A, Forming 3-Hydroxy-Glutaryl Coenzyme A
   H2O + Trans-Delta-2-Glutaryl Coenzyme A => 3-Hydroxy-Glutaryl Coenzyme A  (mitochondrion)

63. Formation of 3-Hydroxy-Glutarate
   3-Hydroxy-Glutaryl Coenzyme A + H2O => 3-Hydroxy-Glutarate + CoA + H+  (mitochondrion)

64. L-2-Aminoadipate:2-oxoglutarate aminotransferase Lysine biosynthesis / Lysine degradation EC:2.6.1.39 (reversible)
   2-Oxoadipate + L-Glutamate => L-2-Aminoadipate + 2-Oxoglutarate  (mitochondrion)
   Genes: Aadat

65. Saccharopine dehydrogenase (NADP, L-lysine forming), mitochondrial, EC 1.5.1.8
   2-Oxoglutarate + H+ + L-Lysine + NADPH => H2O + NADP+ + L-Saccharopinate  (mitochondrion)
   Genes: Aass

66. Saccharopine dehydrogenase (NAD, L-glutamate forming), mitochondrial, EC 1.5.1.10, 1.5.1.9
   H2O + NADP+ + L-Saccharopinate => L-Allysine + L-Glutamate + H+ + NADPH  (mitochondrion)
   Genes: Aass

67. L-aminoadipate-semialdehyde dehydrogenase (NADH), mitochondrial, EC 1.2.1.31
   L-Allysine + H2O + NAD+ => L-2-Aminoadipate + 2 H+ + NADH  (mitochondrion)

68. N6-(L-1,3-Dicarboxypropyl)-L-lysine:NAD+ oxidoreductase; N6-(L-1,3-Dicarboxypropyl)-L-lysine:NAD+ oxidoreductase (L-glutamate-forming) Lysine degradation EC:1.5.1.9 (reversible)
   L-Allysine + L-Glutamate + H+ + NADH => H2O + NAD+ + L-Saccharopinate  (mitochondrion)
   Genes: Aass

69. N6-(L-1,3-Dicarboxypropyl)-L-lysine:NAD+ oxidoreductase; N6-(L-1,3-Dicarboxypropyl)-L-lysine:NAD+ oxidoreductase (L-glutamate-forming) Lysine degradation EC:1.5.1.9
   H2O + NAD+ + L-Saccharopinate => L-Allysine + L-Glutamate + H+ + NADH  (mitochondrion)
   Genes: Aass

70. 2 aminoadipate transaminase (reversible), EC 2.6.1.39
   L-2-Aminoadipate + 2-Oxoglutarate => 2-Oxoadipate + L-Glutamate  (cytoplasm)
   Genes: Aadat

71. 2 aminoadipate transaminase, EC 2.6.1.39
   2-Oxoadipate + L-Glutamate => L-2-Aminoadipate + 2-Oxoglutarate  (cytoplasm)
   Genes: Aadat

72. 4-Trimethylammoniobutanoate,2-oxoglutarate:oxygen oxidoreductase (3-hydroxylating), EC 1.14.11.1
   4-(Trimethylammonio)Butanoate + 2-Oxoglutarate + Oxygen => CO2 + L-Carnitine + Succinate  (cytoplasm)
   Genes: Bbox1

73. Trimethyllysine dioxygenase, EC 1.14.11.8
   2-Oxoglutarate + Oxygen + N6,N6,N6-Trimethyl-L-Lysine => 3-Hydroxy-N6,N6,N6-Trimethyl-L-Lysine + CO2 + Succinate  (cytoplasm)
   Genes: Tmlhe

74. Glycine hydroxymethyltransferase, EC 4.1.2.-
   3-Hydroxy-N6,N6,N6-Trimethyl-L-Lysine + H+ => 4-Trimethylammoniobutanal + Glycine  (cytoplasm)
   Genes: Shmt1

75. 4-trimethylaminobutyraldehyde dehydrogenase, EC 1.2.1.47
   4-Trimethylammoniobutanal + H2O + NAD+ => 4-(Trimethylammonio)Butanoate + 2 H+ + NADH  (cytoplasm)
   Genes: Aldh9a1

76. Hydroxylation of 2-Oxoadipate
   2-Oxoadipate + H+ + NADH => 2-Hydroxyadipic Acid + NAD+  (cytoplasm)

77. Hydroxylation of 2-Oxoadipate (reversible)
   2-Hydroxyadipic Acid + NAD+ => 2-Oxoadipate + H+ + NADH  (cytoplasm)

78. AAPSAS, EC 1.2.1.31, 1.4.1.18
   H2O + H+ + 1-Piperideine-6-Carboxylate => L-Allysine  (cytoplasm)

79. AAPSAS (reversible), EC 1.2.1.31, 1.4.1.18
   L-Allysine => H2O + H+ + 1-Piperideine-6-Carboxylate  (cytoplasm)

80. L-aminoadipate-semialdehyde dehydrogenase (NADH), EC 1.2.1.31
   L-Allysine + H2O + NAD+ => L-2-Aminoadipate + 2 H+ + NADH  (cytoplasm)
   Genes: Aldh7a1

81. Hydrolysis of Acetyl-Lysine
   Acetyl-L-Lysine + H2O => Acetate + L-Lysine  (cytoplasm)

82. Hydrolysis of Acetyl-Lysine (reversible)
   Acetate + L-Lysine => Acetyl-L-Lysine + H2O  (cytoplasm)

83. Formation of Homocitrulline
   Carbamoyl Phosphate + L-Lysine => H+ + Homocitrulline + Orthophosphate  (cytoplasm)

84. Formation of Homocitrulline (reversible)
   H+ + Homocitrulline + Orthophosphate => Carbamoyl Phosphate + L-Lysine  (cytoplasm)